One subsystem of Model Exported from COBRA Toolbox (LucianaMartins26/DielModels), a genome-scale metabolic model of an organism or community that the file does not name: 3 reactions and 2 genes.
The model file names no subsystems; reactions are grouped by the subsystem or pathway that their identifiers have in BiGG, VMH, KEGG or MetaCyc, so a group may be only a fragment of its pathway.

1. dihydrogeranylgeranyl-diphosphate:NADP+ oxidoreductase
   H+ + NADPH + Geranylgeranyl diphosphate <=> NADP+ + Dihydrogeranylgeranyl diphosphate  (cytosol)
   Genes: 102598599 and 102599900

2. tetrahydrogeranylgeranyl-diphosphate:NADP+ oxidoreductase
   H+ + NADPH + Dihydrogeranylgeranyl diphosphate <=> NADP+ + Tetrahydrogeranylgeranyl diphosphate  (cytosol)
   Genes: 102598599 and 102599900

3. phytyl-diphosphate:NADP+ oxidoreductase
   H+ + NADPH + Tetrahydrogeranylgeranyl diphosphate <=> NADP+ + Phytyl diphosphate  (cytosol)
   Genes: 102598599 and 102599900

Genes: 102598599, 102599900

Subsystem: phytyl diphosphate biosynthesis